Cardiolipin Biosynthesis CL(i-12:0/a-21:0/i-22:0/i-18:0) (SMP0050713, PW051621)

Organism: Homo sapiens
Category: Disease

Description:
Cardiolipin (CL) is an important component of the inner mitochondrial membrane where it constitutes about 20% of the total lipid composition. It is essential for the optimal function of numerous enzymes that are involved in mitochondrial energy metabolism. (Wikipedia) Cardiolipin biosynthesis occurs mainly in the mitochondria, but there also exists an alternative synthesis route for CDP-diacylglycerol that takes place in the endoplasmic reticulum. This second route may supplement this pathway. All membrane-localized enzymes are coloured dark green in the image. First, dihydroxyacetone phosphate (or glycerone phosphate) from glycolysis is used by the cytosolic enzyme glycerol-3-phosphate dehydrogenase [NAD(+)] to synthesize sn-glycerol 3-phosphate. Second, the mitochondrial outer membrane enzyme glycerol-3-phosphate acyltransferase esterifies an acyl-group to the sn-1 position of sn-glycerol 3-phosphate to form 1-acyl-sn-glycerol 3-phosphate (lysophosphatidic acid or LPA). Third, the enzyme 1-acyl-sn-glycerol-3-phosphate acyltransferase converts LPA into phosphatidic acid (PA or 1,2-diacyl-sn-glycerol 3-phosphate) by esterifying an acyl-group to the sn-2 position of the glycerol backbone. PA is then transferred to the inner mitochondrial membrane to continue cardiolipin synthesis. Fourth, magnesium-dependent phosphatidate cytidylyltransferase catalyzes the conversion of PA into CDP-diacylglycerol. Fifth, CDP-diacylglycerol--glycerol-3-phosphate 3-phosphatidyltransferase synthesizes phosphatidylglycerophosphate (PGP). Sixth, phosphatidylglycerophosphatase and protein-tyrosine phosphatase dephosphorylates PGP to form phosphatidylglycerol (PG). Last, cardiolipin synthase catalyzes the synthesis of cardiolipin by transferring a phosphatidyl group from a second CDP-diacylglycerol to PG. It requires a divalent metal cation cofactor. Newly synthesized cardiolipins undergo remodeling, a process carried out by the enzyme tafazzin. A mutated tafazzin gene disrupts this post-synthetic remodeling and causes Barth syndrome (BTHS), an X-linked human disease (PMID: 16973164). BTHS patients seem to lack acyl specificity and consequently, many potential cardiolipin species can exist (PMID: 16226238).

Reactions and transport:
1. NADH + Dihydroxyacetone phosphate + Hydrogen Ion => NAD + Glycerol 3-phosphate; enzyme: Glycerol-3-phosphate dehydrogenase [NAD(+)], cytoplasmic (GPD1)
2. Isododecanoyl-CoA + Glycerol 3-phosphate => Coenzyme A + LPA(i-12:0/0:0); enzyme: Glycerol-3-phosphate acyltransferase 1, mitochondrial (GPAM)
3. LPA(i-12:0/0:0) + Anteisoheneicosanoyl-CoA => Coenzyme A + PA(i-12:0/a-21:0); enzyme: 1-acyl-sn-glycerol-3-phosphate acyltransferase epsilon (AGPAT5)
4. Cytidine triphosphate + PA(i-12:0/a-21:0) => CDP-DG(i-12:0/a-21:0) + Pyrophosphate; enzyme: Phosphatidate cytidylyltransferase 2 (CDS2); EC 2.7.7.41
5. CDP-DG(i-12:0/a-21:0) + Glycerol 3-phosphate => Cytidine monophosphate + PGP(i-12:0/a-21:0); enzyme: CDP-diacylglycerol--glycerol-3-phosphate 3-phosphatidyltransferase, mitochondrial (PGS1); EC 2.7.8.5
6. Water + PGP(i-12:0/a-21:0) => Phosphate + PG(i-12:0/a-21:0); enzyme: Phosphatidylglycerophosphatase and protein-tyrosine phosphatase 1 (PTPMT1)
7. CDP-DG(i-22:0/i-18:0) + PG(i-12:0/a-21:0) => Cytidine monophosphate + CL(i-12:0/a-21:0/i-22:0/i-18:0); enzyme: Cardiolipin synthase (CRLS1)

Linked pathways:
Glycolysis via Dihydroxyacetone phosphate

Proteins:
Phosphatidate cytidylyltransferase 2 (CDS2, O95674); Cardiolipin synthase (CRLS1, Q9UJA2); CDP-diacylglycerol--glycerol-3-phosphate 3-phosphatidyltransferase, mitochondrial (PGS1, Q32NB8); Glycerol-3-phosphate acyltransferase 1, mitochondrial (GPAM, Q9HCL2); Glycerol-3-phosphate dehydrogenase [NAD(+)], cytoplasmic (GPD1, P21695); Phosphatidylglycerophosphatase and protein-tyrosine phosphatase 1 (PTPMT1, Q8WUK0); 1-acyl-sn-glycerol-3-phosphate acyltransferase epsilon (AGPAT5, Q9NUQ2)

Metabolites:
Anteisoheneicosanoyl-CoA; CDP-DG(i-12:0/a-21:0); CDP-DG(i-22:0/i-18:0); CL(i-12:0/a-21:0/i-22:0/i-18:0); Coenzyme A; Cytidine monophosphate; Cytidine triphosphate; Dihydroxyacetone phosphate; Glycerol 3-phosphate; Hydrogen Ion; Isododecanoyl-CoA; LPA(i-12:0/0:0); NAD; NADH; PA(i-12:0/a-21:0); PG(i-12:0/a-21:0); PGP(i-12:0/a-21:0); Phosphate; Pyrophosphate; Water

References:
PMID 16678169, PMID 21173190, PMID 22409430, PMID 18238778, PMID 16460752, PMID 24549054, PMID 7772607, PMID 14702039, PMID 17974005